GCA_000742135.1 (dienerlab/2026_strain_course): adenine and adenosine salvage V
Organism: an organism or community that the file does not name
15 reactions and 5 genes.

reaction | equation | compartment | EC | gene rule | PMID
rxn00914_c0: ATP:guanosine 5'-phosphotransferase | ATP + Guanosine -> H+ + ADP + GMP | cytosol | 2.7.1.73 | KN046818_1_934 | -
rxn01137_c0: Adenosine aminohydrolase | H2O + H+ + Adenosine -> NH3 + Inosine | cytosol | 3.5.4.4 | KN046818_1_2383 or KN046818_1_3645 | -
rxn00835_c0: ATP:inosine 5'-phosphotransferase | ATP + Inosine -> H+ + ADP + IMP | cytosol | 2.7.1.73 | KN046818_1_934 | -
rxn01358_c0: inosine:phosphate alpha-D-ribosyltransferase | Phosphate + Inosine <-> Ribose 1-phosphate + HYXN | cytosol | 2.4.2.1 | KN046818_1_3645 or KN046818_1_441 | -
rxn01985_c0: Deoxyinosine:orthophosphate ribosyltransferase | Phosphate + Deoxyinosine <-> HYXN + deoxyribose-1-phosphate | cytosol | 2.4.2.2, 2.4.2.4 | KN046818_1_3645 or KN046818_1_439 or KN046818_1_441 | -
rxn01446_c0: Deoxyguanosine:orthophosphate ribosyltransferase | Phosphate + Deoxyguanosine <-> Guanine + deoxyribose-1-phosphate | cytosol | 2.4.2.2, 2.4.2.4 | KN046818_1_3645 or KN046818_1_439 or KN046818_1_441 | -
rxn01548_c0: guanosine:phosphate alpha-D-ribosyltransferase | Phosphate + Guanosine <-> Ribose 1-phosphate + Guanine | cytosol | 2.4.2.1 | KN046818_1_3645 or KN046818_1_441 | -
rxn01138_c0: Adenosine:phosphate alpha-D-ribosyltransferase | Phosphate + Adenosine <-> Adenine + Ribose 1-phosphate | cytosol | 2.4.2.1 | KN046818_1_3645 or KN046818_1_441 | -
rxn01859_c0: Deoxyadenosine:orthophosphate ribosyltransferase | Phosphate + Deoxyadenosine <-> Adenine + deoxyribose-1-phosphate | cytosol | 2.4.2.1 | KN046818_1_3645 or KN046818_1_441 | -
rxn01799_c0: deoxyuridine:orthophosphate 2-deoxy-D-ribosyltransferase | Phosphate + Deoxyuridine <-> Uracil + deoxyribose-1-phosphate | cytosol | 2.4.2.2, 2.4.2.4 | KN046818_1_3645 or KN046818_1_439 or KN046818_1_441 | -
rxn01684_c0: purine-nucleoside:phosphate ribosyltransferase | Phosphate + Nebularine <-> Ribose 1-phosphate + Purine | cytosol | 2.4.2.1 | KN046818_1_3645 or KN046818_1_441 | -
rxn01646_c0: N-Ribosylnicotinamide:orthophosphate ribosyltransferase | Phosphate + N-Ribosylnicotinamide -> H+ + Ribose 1-phosphate + Nicotinamide | cytosol | 2.4.2.1 | KN046818_1_3645 or KN046818_1_441 | -
rxn01647_c0: Nicotinate D-ribonucleoside:orthophosphate ribosyltransferase | Phosphate + Nicotinate D-ribonucleoside -> H+ + Ribose 1-phosphate + Niacin | cytosol | 2.4.2.1 | KN046818_1_3645 or KN046818_1_441 | -
rxn01649_c0: Xanthosine:orthophosphate ribosyltransferase | Phosphate + Xanthosine -> Ribose 1-phosphate + XAN | cytosol | 2.4.2.1 | KN046818_1_3645 or KN046818_1_441 | -
rxn01858_c0: Deoxyadenosine aminohydrolase | H2O + H+ + Deoxyadenosine -> NH3 + Deoxyinosine | cytosol | 3.5.4.4 | KN046818_1_2383 or KN046818_1_3645 | -

Genes: KN046818_1_934, KN046818_1_2383, KN046818_1_3645, KN046818_1_441, KN046818_1_439